# Fatty acid metabolism - Sorex fumeus (smoky shrew) (part 2 of 2)
KEGG pathway sfum01212
Organism: Sorex fumeus (smoky shrew) (Eukaryotes > Animals > Mammals > Eulipotyphla)
The steps and any description are KEGG's general ones. This genome's genes are matched to them by orthology.

beta-Oxidation (module M00087, complete in this genome)
Step 25: Butanoyl-CoA <=> Crotonoyl-CoA. Butanoyl-CoA + FAD <=> FADH2 + Crotonoyl-CoA (R01175, EC 1.3.3.6, 1.3.8.1, 1.3.8.7). Catalysed by acyl-CoA oxidase: ACOX1, ACOX3; butyryl-CoA dehydrogenase: ACADS; acyl-CoA dehydrogenase: ACADM; short-chain 2-methylacyl-CoA dehydrogenase: ACADSB.
Step 26: Crotonoyl-CoA <=> (S)-3-Hydroxybutanoyl-CoA. (S)-3-Hydroxybutanoyl-CoA <=> Crotonoyl-CoA + H2O (R03026, EC 4.2.1.17). Catalysed by enoyl-CoA hydratase: ECHS1; enoyl-CoA hydratase / 3-hydroxyacyl-CoA dehydrogenase / 3,2-trans-enoyl-CoA isomerase: EHHADH; enoyl-CoA hydratase / long-chain 3-hydroxyacyl-CoA dehydrogenase: HADHA.
Step 27: (S)-3-Hydroxybutanoyl-CoA <=> Acetoacetyl-CoA. (S)-3-Hydroxybutanoyl-CoA + NAD+ <=> Acetoacetyl-CoA + NADH + H+ (R01975, EC 1.1.1.35). Catalysed by 3-hydroxyacyl-CoA dehydrogenase: HADH; enoyl-CoA hydratase / 3-hydroxyacyl-CoA dehydrogenase / 3,2-trans-enoyl-CoA isomerase: EHHADH.
Step 28: Acetoacetyl-CoA <=> Acetyl-CoA. 2 Acetyl-CoA <=> CoA + Acetoacetyl-CoA (R00238, EC 2.3.1.16, 2.3.1.9). Catalysed by acetyl-CoA C-acetyltransferase: ACAT1, ACAT2, 130034488; acetyl-CoA acyltransferase 2: ACAA2; acetyl-CoA acyltransferase: HADHB; acetyl-CoA acyltransferase 1: ACAA1.

Fatty acid elongation in mitochondria (module M00085, complete in this genome)
Step 1: Acyl-CoA + Acetyl-CoA => 3-Oxoacyl-CoA. Acyl-CoA + Acetyl-CoA <=> CoA + 3-Oxoacyl-CoA (R00391, EC 2.3.1.16). Catalysed by acetyl-CoA acyltransferase 2: ACAA2; acetyl-CoA acyltransferase: HADHB.
Step 2: 3-Oxoacyl-CoA => (3S)-3-Hydroxyacyl-CoA. (3S)-3-Hydroxyacyl-CoA + NAD+ <=> 3-Oxoacyl-CoA + NADH + H+ (R01778, EC 1.1.1.211, 1.1.1.35). Catalysed by 3-hydroxyacyl-CoA dehydrogenase: HADH; enoyl-CoA hydratase / long-chain 3-hydroxyacyl-CoA dehydrogenase: HADHA.
Step 3: (3S)-3-Hydroxyacyl-CoA => trans-2,3-Dehydroacyl-CoA. (3S)-3-Hydroxyacyl-CoA <=> trans-2,3-Dehydroacyl-CoA + H2O (R02685, EC 4.2.1.17). Catalysed by enoyl-CoA hydratase: ECHS1; enoyl-CoA hydratase / long-chain 3-hydroxyacyl-CoA dehydrogenase: HADHA.
Step 4: trans-2,3-Dehydroacyl-CoA => Acyl-CoA. Acyl-CoA + NADP+ <=> trans-2,3-Dehydroacyl-CoA + NADPH + H+ (R07162, EC 1.3.1.38). Catalysed by mitochondrial enoyl-[acyl-carrier protein] reductase / trans-2-enoyl-CoA reductase: MECR.
Step 5: From the substrate of step 1: Butanoyl-CoA + Acetyl-CoA <=> 3-Oxohexanoyl-CoA. Reaction R01177 (ACAT1, ACAT2, 130034488, ACAA2, HADHB, ACAA1), as in step 24 of module M00087.
Step 6: 3-Oxohexanoyl-CoA <=> (S)-Hydroxyhexanoyl-CoA. Reaction R04748 (HADH, EHHADH, HADHA), as in step 23 of module M00087.
Step 7: (S)-Hydroxyhexanoyl-CoA <=> trans-Hex-2-enoyl-CoA. Reaction R04749 (ECHS1, EHHADH, HADHA), as in step 22 of module M00087.
Step 8: trans-Hex-2-enoyl-CoA => Hexanoyl-CoA. trans-Hex-2-enoyl-CoA + NADPH + H+ <=> Hexanoyl-CoA + NADP+ (R06985, EC 1.3.1.38). Catalysed by mitochondrial enoyl-[acyl-carrier protein] reductase / trans-2-enoyl-CoA reductase: MECR.
Step 9: Hexanoyl-CoA + Acetyl-CoA <=> 3-Oxooctanoyl-CoA. Reaction R04747 (ACAA2, HADHB, ACAA1), as in step 20 of module M00087.
Step 10: 3-Oxooctanoyl-CoA <=> (S)-3-Hydroxyoctanoyl-CoA. Reaction R04745 (HADH, EHHADH, HADHA), as in step 19 of module M00087.
Step 11: (S)-3-Hydroxyoctanoyl-CoA <=> trans-Oct-2-enoyl-CoA. Reaction R04746 (ECHS1, EHHADH, HADHA), as in step 18 of module M00087.
Step 12: trans-Oct-2-enoyl-CoA => Octanoyl-CoA. Octanoyl-CoA + NADP+ <=> trans-Oct-2-enoyl-CoA + NADPH + H+ (R03776, EC 1.3.1.38). Catalysed by mitochondrial enoyl-[acyl-carrier protein] reductase / trans-2-enoyl-CoA reductase: MECR.
Step 13: Octanoyl-CoA + Acetyl-CoA <=> 3-Oxodecanoyl-CoA. Reaction R03778 (ACAA2, HADHB, ACAA1), as in step 16 of module M00087.
Step 14: 3-Oxodecanoyl-CoA <=> (S)-Hydroxydecanoyl-CoA. Reaction R04743 (HADH, EHHADH, HADHA), as in step 15 of module M00087.
Step 15: (S)-Hydroxydecanoyl-CoA <=> trans-Dec-2-enoyl-CoA. Reaction R04744 (ECHS1, EHHADH, HADHA), as in step 14 of module M00087.
Step 16: trans-Dec-2-enoyl-CoA => Decanoyl-CoA. Decanoyl-CoA + NADP+ <=> trans-Dec-2-enoyl-CoA + NADPH + H+ (R04753, EC 1.3.1.38). Catalysed by mitochondrial enoyl-[acyl-carrier protein] reductase / trans-2-enoyl-CoA reductase: MECR.
Step 17: Decanoyl-CoA + Acetyl-CoA <=> 3-Oxododecanoyl-CoA. Reaction R04742 (ACAA2, HADHB, ACAA1), as in step 12 of module M00087.
Step 18: 3-Oxododecanoyl-CoA <=> (S)-3-Hydroxydodecanoyl-CoA. Reaction R04741 (HADH, EHHADH, HADHA), as in step 11 of module M00087.
Step 19: (S)-3-Hydroxydodecanoyl-CoA <=> 2-trans-Dodecenoyl-CoA. Reaction R04170 (ECHS1, EHHADH, HADHA), as in step 10 of module M00087.
Step 20: 2-trans-Dodecenoyl-CoA => Lauroyl-CoA. Lauroyl-CoA + NADP+ <=> 2-trans-Dodecenoyl-CoA + NADPH + H+ (R03856, EC 1.3.1.38). Catalysed by mitochondrial enoyl-[acyl-carrier protein] reductase / trans-2-enoyl-CoA reductase: MECR.
Step 21: Lauroyl-CoA + Acetyl-CoA <=> 3-Oxotetradecanoyl-CoA. Reaction R03858 (ACAA2, HADHB, ACAA1), as in step 8 of module M00087.
Step 22: 3-Oxotetradecanoyl-CoA <=> (S)-3-Hydroxytetradecanoyl-CoA. Reaction R04739 (HADH, EHHADH, HADHA), as in step 7 of module M00087.
Step 23: (S)-3-Hydroxytetradecanoyl-CoA <=> trans-Tetradec-2-enoyl-CoA. Reaction R04740 (ECHS1, EHHADH, HADHA), as in step 6 of module M00087.
Step 24: trans-Tetradec-2-enoyl-CoA => Tetradecanoyl-CoA. Tetradecanoyl-CoA + NADP+ <=> trans-Tetradec-2-enoyl-CoA + NADPH + H+ (R03989, EC 1.3.1.38). Catalysed by mitochondrial enoyl-[acyl-carrier protein] reductase / trans-2-enoyl-CoA reductase: MECR.
Step 25: Tetradecanoyl-CoA + Acetyl-CoA <=> 3-Oxopalmitoyl-CoA. Reaction R03991 (ACAA2, HADHB, ACAA1), as in step 4 of module M00087.
Step 26: 3-Oxopalmitoyl-CoA <=> (S)-3-Hydroxyhexadecanoyl-CoA. Reaction R04737 (HADH, EHHADH, HADHA), as in step 3 of module M00087.
Step 27: (S)-3-Hydroxyhexadecanoyl-CoA <=> trans-Hexadec-2-enoyl-CoA. Reaction R04738 (ECHS1, EHHADH, HADHA), as in step 2 of module M00087.
Step 28: trans-Hexadec-2-enoyl-CoA => Palmitoyl-CoA. Palmitoyl-CoA + NADP+ <=> trans-Hexadec-2-enoyl-CoA + NADPH + H+ (R01278, EC 1.3.1.38). Catalysed by mitochondrial enoyl-[acyl-carrier protein] reductase / trans-2-enoyl-CoA reductase: MECR.

beta-Oxidation, peroxisome, VLCFA (module M00861, complete in this genome)
Step 1: (6Z,9Z,12Z,15Z,18Z,21Z)-Tetracosahexaenoyl-CoA => (2E,6Z,9Z,12Z,15Z,18Z,21Z)-Tetracosaheptaenoyl-CoA. (6Z,9Z,12Z,15Z,18Z,21Z)-Tetracosahexaenoyl-CoA + Oxygen <=> (2E,6Z,9Z,12Z,15Z,18Z,21Z)-Tetracosaheptaenoyl-CoA + Hydrogen peroxide (R07934, EC 1.3.3.6). Catalysed by acyl-CoA oxidase: ACOX1, ACOX3.
Step 2: (2E,6Z,9Z,12Z,15Z,18Z,21Z)-Tetracosaheptaenoyl-CoA => (3R,6Z,9Z,12Z,15Z,18Z,21Z)-3-Hydroxytetracosahexaenoyl-CoA. (3R,6Z,9Z,12Z,15Z,18Z,21Z)-3-Hydroxytetracosahexaenoyl-CoA <=> (2E,6Z,9Z,12Z,15Z,18Z,21Z)-Tetracosaheptaenoyl-CoA + H2O (R07935, EC 4.2.1.119). Catalysed by (3R)-3-hydroxyacyl-CoA dehydrogenase / 3a,7a,12a-trihydroxy-5b-cholest-24-enoyl-CoA hydratase / enoyl-CoA hydratase 2: HSD17B4 (130032739).
Step 3: (3R,6Z,9Z,12Z,15Z,18Z,21Z)-3-Hydroxytetracosahexaenoyl-CoA => (6Z,9Z,12Z,15Z,18Z,21Z)-3-Oxotetracosahexaenoyl-CoA. (3R,6Z,9Z,12Z,15Z,18Z,21Z)-3-Hydroxytetracosahexaenoyl-CoA + NAD+ <=> (6Z,9Z,12Z,15Z,18Z,21Z)-3-Oxotetracosahexaenoyl-CoA + NADH + H+ (R07936, EC 1.1.1.-). Catalysed by (3R)-3-hydroxyacyl-CoA dehydrogenase / 3a,7a,12a-trihydroxy-5b-cholest-24-enoyl-CoA hydratase / enoyl-CoA hydratase 2: HSD17B4.
Step 4: (6Z,9Z,12Z,15Z,18Z,21Z)-3-Oxotetracosahexaenoyl-CoA => (4Z,7Z,10Z,13Z,16Z,19Z)-Docosahexaenoyl-CoA. (4Z,7Z,10Z,13Z,16Z,19Z)-Docosahexaenoyl-CoA + Acetyl-CoA <=> CoA + (6Z,9Z,12Z,15Z,18Z,21Z)-3-Oxotetracosahexaenoyl-CoA (R07937, EC 2.3.1.16, 2.3.1.176). Catalysed by acetyl-CoA acyltransferase 1: ACAA1; sterol carrier protein 2: SCP2 (130031080).
Step 5: New starting compound: (6Z,9Z,12Z,15Z,18Z)-Tetracosapentaenoyl-CoA => (2E,6Z,9Z,12Z,15Z,18Z)-Tetracosahexaenoyl-CoA. (6Z,9Z,12Z,15Z,18Z)-Tetracosapentaenoyl-CoA + Oxygen <=> (2E,6Z,9Z,12Z,15Z,18Z)-Tetracosahexaenoyl-CoA + Hydrogen peroxide (R07950, EC 1.3.3.6). Catalysed by acyl-CoA oxidase: ACOX1, ACOX3.
Step 6: (2E,6Z,9Z,12Z,15Z,18Z)-Tetracosahexaenoyl-CoA => (3R,6Z,9Z,12Z,15Z,18Z)-3-Hydroxytetracosapentaenoyl-CoA. (3R,6Z,9Z,12Z,15Z,18Z)-3-Hydroxytetracosapentaenoyl-CoA <=> (2E,6Z,9Z,12Z,15Z,18Z)-Tetracosahexaenoyl-CoA + H2O (R07951, EC 4.2.1.119). Catalysed by (3R)-3-hydroxyacyl-CoA dehydrogenase / 3a,7a,12a-trihydroxy-5b-cholest-24-enoyl-CoA hydratase / enoyl-CoA hydratase 2: HSD17B4.
Step 7: (3R,6Z,9Z,12Z,15Z,18Z)-3-Hydroxytetracosapentaenoyl-CoA => (6Z,9Z,12Z,15Z,18Z)-3-Oxotetracosapentaenoyl-CoA. (3R,6Z,9Z,12Z,15Z,18Z)-3-Hydroxytetracosapentaenoyl-CoA + NAD+ <=> (6Z,9Z,12Z,15Z,18Z)-3-Oxotetracosapentaenoyl-CoA + NADH + H+ (R07952, EC 1.1.1.-). Catalysed by (3R)-3-hydroxyacyl-CoA dehydrogenase / 3a,7a,12a-trihydroxy-5b-cholest-24-enoyl-CoA hydratase / enoyl-CoA hydratase 2: HSD17B4.
Step 8: (6Z,9Z,12Z,15Z,18Z)-3-Oxotetracosapentaenoyl-CoA => (4Z,7Z,10Z,13Z,16Z)-Docosapentaenoyl-CoA. (4Z,7Z,10Z,13Z,16Z)-Docosapentaenoyl-CoA + Acetyl-CoA <=> CoA + (6Z,9Z,12Z,15Z,18Z)-3-Oxotetracosapentaenoyl-CoA (R07953, EC 2.3.1.16, 2.3.1.176). Catalysed by acetyl-CoA acyltransferase 1: ACAA1; sterol carrier protein 2: SCP2.

Fatty acid biosynthesis, initiation (module M00082, complete in this genome)
Step 1: Acetyl-CoA => Malonyl-CoA. ATP + Acetyl-CoA + HCO3- <=> ADP + Orthophosphate + Malonyl-CoA (R00742, EC 6.4.1.2). Catalysed by acetyl-CoA carboxylase / biotin carboxylase 1: ACACA (130036129).
Step 2: Malonyl-CoA => Malonyl-[acyl-carrier protein]. Malonyl-CoA + Acyl-carrier protein <=> CoA + Malonyl-[acyl-carrier protein] (R01626, EC 2.3.1.39, 2.3.1.85). Catalysed by [acyl-carrier-protein] S-malonyltransferase: MCAT (130044863); fatty acid synthase, animal type: FASN.
Step 3: From the substrate of step 1: Acetyl-CoA => Acetyl-[acyl-carrier protein]. Acetyl-CoA + Acyl-carrier protein <=> CoA + Acetyl-[acyl-carrier protein] (R01624, EC 2.3.1.85). Catalysed by fatty acid synthase, animal type: FASN.
Step 4: Acetyl-[acyl-carrier protein] + Malonyl-[acyl-carrier protein] => Acetoacetyl-[acp]. Reaction R04355 (FASN, OXSM), as in step 1 of module M00083.

Further reactions
  Hexadecanoic acid => Palmitoyl-CoA. ATP + Hexadecanoic acid + CoA <=> AMP + Palmitoyl-CoA + Diphosphate (R01280, EC 6.2.1.3). Catalysed by long-chain-fatty-acid---CoA ligase: ACSL3 (130020923), ACSL1 (130023452), ACSL5 (130029519), ACSL6 (130032717), ACSL4 (130034093); long-chain-fatty-acid---CoA ligase: ACSBG1 (130023487).
  Hexadecanoyl-[acp] => Hexadecanoic acid. Hexadecanoyl-[acp] + H2O <=> Acyl-carrier protein + Hexadecanoic acid (R01706, EC 2.3.1.85). Catalysed by fatty acid synthase, animal type: FASN.
  Hexadecanoyl-[acp] => 3-Oxostearoyl-[acp]. Hexadecanoyl-[acp] + Malonyl-[acyl-carrier protein] <=> 3-Oxostearoyl-[acp] + Acyl-carrier protein + CO2 (R07762, EC 2.3.1.179, 2.3.1.199). Catalysed by 3-oxoacyl-[acyl-carrier-protein] synthase II: OXSM; elongation of very long chain fatty acids protein 6: ELOVL6 (130026169).
  Palmitoyl-CoA => Hexadecanoic acid. Palmitoyl-CoA + H2O <=> CoA + Hexadecanoic acid (R01274, EC 3.1.2.22). Catalysed by palmitoyl-protein thioesterase: PPT1 (130031521), PPT2 (130035856).
  Palmitoyl-CoA => 3-Oxostearoyl-CoA. Malonyl-CoA + Palmitoyl-CoA <=> 3-Oxostearoyl-CoA + CoA + CO2 (R07758, EC 2.3.1.199). Catalysed by elongation of very long chain fatty acids protein 6: ELOVL6.
  3-Oxostearoyl-CoA => 3-Hydroxyoctadecanoyl-CoA. 3-Oxostearoyl-CoA + NADPH + H+ <=> 3-Hydroxyoctadecanoyl-CoA + NADP+ (R07759, EC 1.1.1.330). Catalysed by 17beta-estradiol 17-dehydrogenase / very-long-chain 3-oxoacyl-CoA reductase: HSD17B12 (130040804).
  3-Hydroxyoctadecanoyl-CoA => (2E)-Octadecenoyl-CoA. 3-Hydroxyoctadecanoyl-CoA <=> (2E)-Octadecenoyl-CoA + H2O (R07760, EC 4.2.1.134). Catalysed by very-long-chain (3R)-3-hydroxyacyl-CoA dehydratase: HACD1 (130024043), HACD4 (130026453), HACD2 (130035953), HACD3 (130035997).
  (2E)-Octadecenoyl-CoA => Stearoyl-CoA. (2E)-Octadecenoyl-CoA + NADPH + H+ <=> Stearoyl-CoA + NADP+ (R07761, EC 1.3.1.93). Catalysed by very-long-chain enoyl-CoA reductase: TECR (130028651).
  Links Stearoyl-CoA and Oleoyl-CoA. Stearoyl-CoA + 2 Ferrocytochrome b5 + Oxygen + 2 H+ <=> Oleoyl-CoA + 2 Ferricytochrome b5 + 2 H2O (R02222, EC 1.14.19.1). Catalysed by stearoyl-CoA desaturase (Delta-9 desaturase): SCD5 (130020715), SCD (130029502).
  Linoleoyl-CoA => gamma-Linolenoyl-CoA. Linoleoyl-CoA + 2 Ferrocytochrome b5 + Oxygen + 2 H+ <=> gamma-Linolenoyl-CoA + 2 Ferricytochrome b5 + 2 H2O (R03814, EC 1.14.19.3). Catalysed by acyl-CoA 6-desaturase (Delta-6 desaturase): FADS2 (130040029).
  (9Z,12Z,15Z)-Octadecatrienoyl-CoA => (6Z,9Z,12Z,15Z)-Octadecatetraenoyl-CoA. (9Z,12Z,15Z)-Octadecatrienoyl-CoA + 2 Ferrocytochrome b5 + Oxygen + 2 H+ <=> (6Z,9Z,12Z,15Z)-Octadecatetraenoyl-CoA + 2 Ferricytochrome b5 + 2 H2O (R07933, EC 1.14.19.3). Catalysed by acyl-CoA 6-desaturase (Delta-6 desaturase): FADS2.
  Oleoyl-CoA => (6Z,9Z)-Octadecadienoyl-CoA. Oleoyl-CoA + 2 Ferrocytochrome b5 + Oxygen + 2 H+ <=> (6Z,9Z)-Octadecadienoyl-CoA + 2 Ferricytochrome b5 + 2 H2O (R12167, EC 1.14.19.3). Catalysed by acyl-CoA 6-desaturase (Delta-6 desaturase): FADS2.
  L-Palmitoylcarnitine => Palmitoyl-CoA. Palmitoyl-CoA + L-Carnitine <=> CoA + L-Palmitoylcarnitine (R01923, EC 2.3.1.21). Catalysed by carnitine O-palmitoyltransferase 1, liver isoform: CPT1A (130039988); carnitine O-palmitoyltransferase 2: CPT2 (130031098); carnitine O-palmitoyltransferase 1, muscle isoform: CPT1B (130016362); carnitine O-palmitoyltransferase 1, brain isoform: CPT1C (130043591).
  (9Z,12Z,15Z,18Z,21Z)-Tetracosapentaenoyl-CoA => (6Z,9Z,12Z,15Z,18Z,21Z)-Tetracosahexaenoyl-CoA. (9Z,12Z,15Z,18Z,21Z)-Tetracosapentaenoyl-CoA + 2 Ferrocytochrome b5 + Oxygen + 2 H+ <=> (6Z,9Z,12Z,15Z,18Z,21Z)-Tetracosahexaenoyl-CoA + 2 Ferricytochrome b5 + 2 H2O (R11110, EC 1.14.19.3). Catalysed by acyl-CoA 6-desaturase (Delta-6 desaturase): FADS2.
  (9Z,12Z,15Z,18Z)-Tetracosatetraenoyl-CoA => (6Z,9Z,12Z,15Z,18Z)-Tetracosapentaenoyl-CoA. (9Z,12Z,15Z,18Z)-Tetracosatetraenoyl-CoA + 2 Ferrocytochrome b5 + Oxygen + 2 H+ <=> (6Z,9Z,12Z,15Z,18Z)-Tetracosapentaenoyl-CoA + 2 Ferricytochrome b5 + 2 H2O (R11111, EC 1.14.19.3). Catalysed by acyl-CoA 6-desaturase (Delta-6 desaturase): FADS2.
  Icosenoyl-CoA => (8Z,11Z)-Icosadienoyl-CoA. Icosenoyl-CoA + 2 Ferrocytochrome b5 + Oxygen + 2 H+ <=> (8Z,11Z)-Icosadienoyl-CoA + 2 Ferricytochrome b5 + 2 H2O (R12168, EC 1.14.19.3). Catalysed by acyl-CoA 6-desaturase (Delta-6 desaturase): FADS2.
  (8Z,11Z)-Icosadienoyl-CoA => (5Z,8Z,11Z)-Icosatrienoyl-CoA. (8Z,11Z)-Icosadienoyl-CoA + 2 Ferrocytochrome b5 + Oxygen + 2 H+ <=> (5Z,8Z,11Z)-Icosatrienoyl-CoA + 2 Ferricytochrome b5 + 2 H2O (R12169, EC 1.14.19.44). Catalysed by acyl-CoA (8-3)-desaturase (Delta-5 desaturase): FADS1 (130040030).
  (11Z,14Z,17Z)-Icosatrienoyl-CoA => (8Z,11Z,14Z,17Z)-Icosatetraenoyl-CoA. (11Z,14Z,17Z)-Icosatrienoyl-CoA + 2 Ferrocytochrome b5 + Oxygen + 2 H+ <=> (8Z,11Z,14Z,17Z)-Icosatetraenoyl-CoA + 2 Ferricytochrome b5 + 2 H2O (R12170, EC 1.14.19.3). Catalysed by acyl-CoA 6-desaturase (Delta-6 desaturase): FADS2.
  (8Z,11Z,14Z,17Z)-Icosatetraenoyl-CoA => (5Z,8Z,11Z,14Z,17Z)-Icosapentaenoyl-CoA. (8Z,11Z,14Z,17Z)-Icosatetraenoyl-CoA + 2 Ferrocytochrome b5 + Oxygen + 2 H+ <=> (5Z,8Z,11Z,14Z,17Z)-Icosapentaenoyl-CoA + 2 Ferricytochrome b5 + 2 H2O (R11060, EC 1.14.19.44). Catalysed by acyl-CoA (8-3)-desaturase (Delta-5 desaturase): FADS1.
  (11Z,14Z)-Icosadienoyl-CoA => 8,11,14-Eicosatrienoyl-CoA. (11Z,14Z)-Icosadienoyl-CoA + 2 Ferrocytochrome b5 + Oxygen + 2 H+ <=> 8,11,14-Eicosatrienoyl-CoA + 2 Ferricytochrome b5 + 2 H2O (R12171, EC 1.14.19.3). Catalysed by acyl-CoA 6-desaturase (Delta-6 desaturase): FADS2.
  8,11,14-Eicosatrienoyl-CoA => Arachidonyl-CoA. 8,11,14-Eicosatrienoyl-CoA + 2 Ferrocytochrome b5 + Oxygen + 2 H+ <=> Arachidonyl-CoA + 2 Ferricytochrome b5 + 2 H2O (R11059, EC 1.14.19.44). Catalysed by acyl-CoA (8-3)-desaturase (Delta-5 desaturase): FADS1.
  Malonate => Malonyl-CoA. ATP + Malonate + CoA <=> AMP + Diphosphate + Malonyl-CoA (R12300, EC 6.2.1.76, 6.2.1.-). Catalysed by malonyl-CoA/methylmalonyl-CoA synthetase: ACSF3 (130043335).

Other genes on the map
  ELOVL2 (130017772): (RefSeq) elongation of very long chain fatty acids protein 2 [K10205; EC 2.3.1.199]
  ELOVL5 (130018214): (RefSeq) elongation of very long chain fatty acids protein 5 [K10244; EC 2.3.1.199]
  ELOVL1 (130039057): (RefSeq) elongation of very long chain fatty acids protein 1 [K10247; EC 2.3.1.199]
  ELOVL3 (130029546): (RefSeq) elongation of very long chain fatty acids protein 3 [K10248; EC 2.3.1.199]
  130017893: elongation of very long chain fatty acids protein 4-like [K10249; EC 2.3.1.199]
  ELOVL4 (130019105): (RefSeq) elongation of very long chain fatty acids protein 4 [K10249; EC 2.3.1.199]
  ELOVL7 (130021413): (RefSeq) elongation of very long chain fatty acids protein 7 [K10250; EC 2.3.1.199]
  HSD17B8 (130040391): (RefSeq) (3R)-3-hydroxyacyl-CoA dehydrogenase [K13370; EC 1.1.1.62, 1.1.1.239]

Modules complete in this genome
  beta-Oxidation, acyl-CoA synthesis (M00086)
  Fatty acid elongation in endoplasmic reticulum (M00415)
  Fatty acid biosynthesis, initiation (M00082)
  Fatty acid biosynthesis, elongation (M00083)
  Fatty acid elongation in mitochondria (M00085)
  beta-Oxidation (M00087)
  beta-Oxidation, peroxisome, VLCFA (M00861)
  Fatty acid biosynthesis in mitochondria, animals (M00873)
